One subsystem of Path2Models BMID000000141340, a genome-scale metabolic model of Corynebacterium glutamicum (strain R): 5 reactions and 10 genes.
The model assigns no subsystems; reactions are grouped by the KEGG pathway of their KEGG reaction, so a group may be only a fragment of its pathway. Arrows are two-way because the pipeline did not curate directions.

- ascorbate + Protein N(pi)-phospho-L-histidine <-> Protein histidine + L-ascorbate-6-phosphate in the intracellular. R07671 (EC 2.7.1.69), encoded by cgR_2922. KEGG R07671.
- H(+) + 5-dehydro-4-deoxy-D-glucarate(2-) <-> CO(2) + H2O + 2,5-dioxopentanoate in the intracellular. 5-Dehydro-4-deoxy-D-glucarate hydro-lyase (decarboxylating) (EC 4.2.1.41), encoded by cgR_0526 or MetaCyc_GJBE_550_MONOMER. KEGG R02279.
- H2O + NADP(+) + 2,5-dioxopentanoate <-> 2 H(+) + 2-oxoglutarate + NADPH in the intracellular. 2,5-dioxopentanoate:NADP+ 5-oxidoreductase (EC 1.2.1.-, 1.2.1.26, 1.2.1.3), encoded by cgR_0018 or cgR_2330 or cgR_2572 or cgR_2686 or cgR_2826. KEGG R00264.
- H2O + UDP-D-glucose(2-) + 2 NAD(+) <-> 3 H(+) + 2 NADH(2-) + UDP-alpha-D-glucuronate(3-) in the intracellular. UDP-glucose:NAD+ 6-oxidoreductase (EC 1.1.1.22), encoded by cgR_0673 or cgR_2736. KEGG R00286.
- 3 H(+) + NADH(2-) + D-glucarate <-> D-glucurono-6,3-lactone + 2 H2O + NAD(+) in the intracellular. D-Glucuronolactone:NAD+ oxidoreductase (EC 1.2.1.3), encoded by cgR_0018 or cgR_2330 or cgR_2572 or cgR_2686 or cgR_2826. KEGG R02957.

Subsystem: Ascorbate and aldarate metabolism